# Pyruvate metabolism - Ureaplasma parvum serovar 3 SV3F4
KEGG pathway upr00620
Organism: Ureaplasma parvum serovar 3 SV3F4 (Prokaryotes > Bacteria > Mycoplasmatota > Ureaplasma)
The steps and any description are KEGG's general ones. This genome's genes are matched to them by orthology.
Only part of this genome's gene assignments is listed here.
Class: Metabolism > Carbohydrate metabolism

Phosphate acetyltransferase-acetate kinase pathway, acetyl-CoA => acetate (module M00579, complete in this genome)
Step 1: Acetyl-CoA <=> Acetyl phosphate. Acetyl-CoA + Orthophosphate <=> CoA + Acetyl phosphate (R00230, EC 2.3.1.8). Catalysed by phosphate acetyltransferase: UP3_c0071.
Step 2: Acetyl phosphate <=> Acetate. ATP + Acetate <=> ADP + Acetyl phosphate (R00315, EC 2.7.2.1). Catalysed by acetate kinase: UP3_c0252.

Further reactions
Phosphoenolpyruvate => Pyruvate. ATP + Pyruvate <=> ADP + Phosphoenolpyruvate (R00200, EC 2.7.1.40). Catalysed by pyruvate kinase: UP3_c0551.
Phosphoenolpyruvate => Pyruvate. Nucleoside triphosphate + Pyruvate <=> NDP + Phosphoenolpyruvate (R02320, EC 2.7.1.40). Catalysed by pyruvate kinase: UP3_c0551.

Modules complete in this genome
Phosphate acetyltransferase-acetate kinase pathway, acetyl-CoA => acetate (M00579)
